# Fatty acid biosynthesis - Synechococcus sp. KORDI-100
KEGG pathway synk00061
Organism: Synechococcus sp. KORDI-100 (Prokaryotes > Bacteria > Cyanobacteriota > Synechococcus)
Projected from a reference pathway through KEGG orthologs, so not all of it need apply to this organism.
Only part of this genome's gene assignments is listed here.
Class: Metabolism > Lipid metabolism

Fatty acid biosynthesis, elongation (module M00083, complete in this genome)
1. Acetyl-[acyl-carrier protein] + Malonyl-[acyl-carrier protein] => Acetoacetyl-[acp]. Acetyl-[acyl-carrier protein] + Malonyl-[acyl-carrier protein] <=> Acetoacetyl-[acp] + CO2 + Acyl-carrier protein (R04355, EC 2.3.1.179). Catalysed by 3-oxoacyl-[acyl-carrier-protein] synthase II: KR100_01835, KR100_13670.
2. Acetoacetyl-[acp] <=> (3R)-3-Hydroxybutanoyl-[acyl-carrier protein]. (3R)-3-Hydroxybutanoyl-[acyl-carrier protein] + NADP+ <=> Acetoacetyl-[acp] + NADPH + H+ (R04533, EC 1.1.1.100). Catalysed by 3-oxoacyl-[acyl-carrier protein] reductase: KR100_04680.
3. (3R)-3-Hydroxybutanoyl-[acyl-carrier protein] <=> But-2-enoyl-[acyl-carrier protein]. (3R)-3-Hydroxybutanoyl-[acyl-carrier protein] <=> But-2-enoyl-[acyl-carrier protein] + H2O (R04428, EC 4.2.1.59). Catalysed by 3-hydroxyacyl-[acyl-carrier-protein] dehydratase: KR100_13170.
4. But-2-enoyl-[acyl-carrier protein] <=> Butyryl-[acp]. Butyryl-[acp] + NAD+ <=> But-2-enoyl-[acyl-carrier protein] + NADH + H+ (R04429, EC 1.3.1.9). Catalysed by enoyl-[acyl-carrier protein] reductase I: KR100_02420. Alternatively: Butyryl-[acp] + NADP+ <=> But-2-enoyl-[acyl-carrier protein] + NADPH + H+ (R04430, EC 1.3.1.10). Catalysed by enoyl-[acyl-carrier protein] reductase I: KR100_02420.
5. Butyryl-[acp] + Malonyl-[acyl-carrier protein] => 3-Oxohexanoyl-[acp]. Butyryl-[acp] + Malonyl-[acyl-carrier protein] <=> 3-Oxohexanoyl-[acp] + CO2 + Acyl-carrier protein (R04952, EC 2.3.1.179). Catalysed by 3-oxoacyl-[acyl-carrier-protein] synthase II: KR100_01835, KR100_13670.
6. 3-Oxohexanoyl-[acp] <=> (3R)-3-Hydroxyhexanoyl-[acyl-carrier protein]. (3R)-3-Hydroxyhexanoyl-[acyl-carrier protein] + NADP+ <=> 3-Oxohexanoyl-[acp] + NADPH + H+ (R04953, EC 1.1.1.100). Catalysed by 3-oxoacyl-[acyl-carrier protein] reductase: KR100_04680.
7. (3R)-3-Hydroxyhexanoyl-[acyl-carrier protein] <=> trans-Hex-2-enoyl-[acp]. (3R)-3-Hydroxyhexanoyl-[acyl-carrier protein] <=> trans-Hex-2-enoyl-[acp] + H2O (R04954, EC 4.2.1.59). Catalysed by 3-hydroxyacyl-[acyl-carrier-protein] dehydratase: KR100_13170.
8. trans-Hex-2-enoyl-[acp] <=> Hexanoyl-[acp]. Hexanoyl-[acp] + NAD+ <=> trans-Hex-2-enoyl-[acp] + NADH + H+ (R04955, EC 1.3.1.9). Catalysed by enoyl-[acyl-carrier protein] reductase I: KR100_02420. Alternatively: Hexanoyl-[acp] + NADP+ <=> trans-Hex-2-enoyl-[acp] + NADPH + H+ (R04956, EC 1.3.1.10). Catalysed by enoyl-[acyl-carrier protein] reductase I: KR100_02420.
9. Hexanoyl-[acp] + Malonyl-[acyl-carrier protein] => 3-Oxooctanoyl-[acp]. Hexanoyl-[acp] + Malonyl-[acyl-carrier protein] <=> 3-Oxooctanoyl-[acp] + CO2 + Acyl-carrier protein (R04957, EC 2.3.1.179). Catalysed by 3-oxoacyl-[acyl-carrier-protein] synthase II: KR100_01835, KR100_13670.
10. 3-Oxooctanoyl-[acp] <=> (3R)-3-Hydroxyoctanoyl-[acyl-carrier protein]. (3R)-3-Hydroxyoctanoyl-[acyl-carrier protein] + NADP+ <=> 3-Oxooctanoyl-[acp] + NADPH + H+ (R04536, EC 1.1.1.100). Catalysed by 3-oxoacyl-[acyl-carrier protein] reductase: KR100_04680.
11. (3R)-3-Hydroxyoctanoyl-[acyl-carrier protein] <=> trans-Oct-2-enoyl-[acp]. (3R)-3-Hydroxyoctanoyl-[acyl-carrier protein] <=> trans-Oct-2-enoyl-[acp] + H2O (R04537, EC 4.2.1.59). Catalysed by 3-hydroxyacyl-[acyl-carrier-protein] dehydratase: KR100_13170.
12. trans-Oct-2-enoyl-[acp] <=> Octanoyl-[acp]. Octanoyl-[acp] + NAD+ <=> trans-Oct-2-enoyl-[acp] + NADH + H+ (R04958, EC 1.3.1.9). Catalysed by enoyl-[acyl-carrier protein] reductase I: KR100_02420. Alternatively: Octanoyl-[acp] + NADP+ <=> trans-Oct-2-enoyl-[acp] + NADPH + H+ (R04959, EC 1.3.1.10). Catalysed by enoyl-[acyl-carrier protein] reductase I: KR100_02420.
13. Octanoyl-[acp] + Malonyl-[acyl-carrier protein] => 3-Oxodecanoyl-[acp]. Octanoyl-[acp] + Malonyl-[acyl-carrier protein] <=> 3-Oxodecanoyl-[acp] + CO2 + Acyl-carrier protein (R04960, EC 2.3.1.179). Catalysed by 3-oxoacyl-[acyl-carrier-protein] synthase II: KR100_01835, KR100_13670.
14. 3-Oxodecanoyl-[acp] <=> (3R)-3-Hydroxydecanoyl-[acyl-carrier protein]. (3R)-3-Hydroxydecanoyl-[acyl-carrier protein] + NADP+ <=> 3-Oxodecanoyl-[acp] + NADPH (R04534, EC 1.1.1.100). Catalysed by 3-oxoacyl-[acyl-carrier protein] reductase: KR100_04680.
15. (3R)-3-Hydroxydecanoyl-[acyl-carrier protein] <=> trans-Dec-2-enoyl-[acp]. (3R)-3-Hydroxydecanoyl-[acyl-carrier protein] <=> trans-Dec-2-enoyl-[acp] + H2O (R04535, EC 4.2.1.59). Catalysed by 3-hydroxyacyl-[acyl-carrier-protein] dehydratase: KR100_13170.
16. trans-Dec-2-enoyl-[acp] <=> Decanoyl-[acp]. Decanoyl-[acp] + NAD+ <=> trans-Dec-2-enoyl-[acp] + NADH + H+ (R04961, EC 1.3.1.9). Catalysed by enoyl-[acyl-carrier protein] reductase I: KR100_02420. Alternatively: Decanoyl-[acp] + NADP+ <=> trans-Dec-2-enoyl-[acp] + NADPH + H+ (R04962, EC 1.3.1.10). Catalysed by enoyl-[acyl-carrier protein] reductase I: KR100_02420.
17. Decanoyl-[acp] + Malonyl-[acyl-carrier protein] => 3-Oxododecanoyl-[acp]. Decanoyl-[acp] + Malonyl-[acyl-carrier protein] <=> 3-Oxododecanoyl-[acp] + CO2 + Acyl-carrier protein (R04963, EC 2.3.1.179). Catalysed by 3-oxoacyl-[acyl-carrier-protein] synthase II: KR100_01835, KR100_13670.
18. 3-Oxododecanoyl-[acp] <=> (3R)-3-Hydroxydodecanoyl-[acyl-carrier protein]. (3R)-3-Hydroxydodecanoyl-[acyl-carrier protein] + NADP+ <=> 3-Oxododecanoyl-[acp] + NADPH + H+ (R04964, EC 1.1.1.100). Catalysed by 3-oxoacyl-[acyl-carrier protein] reductase: KR100_04680.
19. (3R)-3-Hydroxydodecanoyl-[acyl-carrier protein] <=> trans-Dodec-2-enoyl-[acp]. (3R)-3-Hydroxydodecanoyl-[acyl-carrier protein] <=> trans-Dodec-2-enoyl-[acp] + H2O (R04965, EC 4.2.1.59). Catalysed by 3-hydroxyacyl-[acyl-carrier-protein] dehydratase: KR100_13170.
20. trans-Dodec-2-enoyl-[acp] <=> Dodecanoyl-[acyl-carrier protein]. Dodecanoyl-[acyl-carrier protein] + NAD+ <=> trans-Dodec-2-enoyl-[acp] + NADH + H+ (R04724, EC 1.3.1.9). Catalysed by enoyl-[acyl-carrier protein] reductase I: KR100_02420. Alternatively: Dodecanoyl-[acyl-carrier protein] + NADP+ <=> trans-Dodec-2-enoyl-[acp] + NADPH + H+ (R04725, EC 1.3.1.10). Catalysed by enoyl-[acyl-carrier protein] reductase I: KR100_02420.
21. Dodecanoyl-[acyl-carrier protein] + Malonyl-[acyl-carrier protein] => 3-Oxotetradecanoyl-[acp]. Dodecanoyl-[acyl-carrier protein] + Malonyl-[acyl-carrier protein] <=> 3-Oxotetradecanoyl-[acp] + CO2 + Acyl-carrier protein (R04726, EC 2.3.1.179). Catalysed by 3-oxoacyl-[acyl-carrier-protein] synthase II: KR100_01835, KR100_13670.
22. 3-Oxotetradecanoyl-[acp] <=> (3R)-3-Hydroxytetradecanoyl-[acyl-carrier protein]. (3R)-3-Hydroxytetradecanoyl-[acyl-carrier protein] + NADP+ <=> 3-Oxotetradecanoyl-[acp] + NADPH + H+ (R04566, EC 1.1.1.100). Catalysed by 3-oxoacyl-[acyl-carrier protein] reductase: KR100_04680.
23. (3R)-3-Hydroxytetradecanoyl-[acyl-carrier protein] <=> trans-Tetradec-2-enoyl-[acp]. (3R)-3-Hydroxytetradecanoyl-[acyl-carrier protein] <=> trans-Tetradec-2-enoyl-[acp] + H2O (R04568, EC 4.2.1.59). Catalysed by 3-hydroxyacyl-[acyl-carrier-protein] dehydratase: KR100_13170.
24. trans-Tetradec-2-enoyl-[acp] <=> Tetradecanoyl-[acp]. Tetradecanoyl-[acp] + NAD+ <=> trans-Tetradec-2-enoyl-[acp] + NADH + H+ (R04966, EC 1.3.1.9). Catalysed by enoyl-[acyl-carrier protein] reductase I: KR100_02420. Alternatively: Tetradecanoyl-[acp] + NADP+ <=> trans-Tetradec-2-enoyl-[acp] + NADPH + H+ (R04967, EC 1.3.1.10). Catalysed by enoyl-[acyl-carrier protein] reductase I: KR100_02420.
25. Tetradecanoyl-[acp] + Malonyl-[acyl-carrier protein] => 3-Oxohexadecanoyl-[acp]. Tetradecanoyl-[acp] + Malonyl-[acyl-carrier protein] <=> 3-Oxohexadecanoyl-[acp] + CO2 + Acyl-carrier protein (R04968, EC 2.3.1.179). Catalysed by 3-oxoacyl-[acyl-carrier-protein] synthase II: KR100_01835, KR100_13670.
26. 3-Oxohexadecanoyl-[acp] <=> (3R)-3-Hydroxypalmitoyl-[acyl-carrier protein]. (3R)-3-Hydroxypalmitoyl-[acyl-carrier protein] + NADP+ <=> 3-Oxohexadecanoyl-[acp] + NADPH + H+ (R04543, EC 1.1.1.100). Catalysed by 3-oxoacyl-[acyl-carrier protein] reductase: KR100_04680.
27. (3R)-3-Hydroxypalmitoyl-[acyl-carrier protein] <=> trans-Hexadec-2-enoyl-[acp]. (3R)-3-Hydroxypalmitoyl-[acyl-carrier protein] <=> trans-Hexadec-2-enoyl-[acp] + H2O (R04544, EC 4.2.1.59). Catalysed by 3-hydroxyacyl-[acyl-carrier-protein] dehydratase: KR100_13170.
28. trans-Hexadec-2-enoyl-[acp] <=> Hexadecanoyl-[acp]. Hexadecanoyl-[acp] + NAD+ <=> trans-Hexadec-2-enoyl-[acp] + NADH + H+ (R04969, EC 1.3.1.9). Catalysed by enoyl-[acyl-carrier protein] reductase I: KR100_02420. Alternatively: Hexadecanoyl-[acp] + NADP+ <=> trans-Hexadec-2-enoyl-[acp] + NADPH + H+ (R04970, EC 1.3.1.10). Catalysed by enoyl-[acyl-carrier protein] reductase I: KR100_02420.

Fatty acid biosynthesis, initiation (module M00082, complete in this genome)
1. Acetyl-CoA <=> Malonyl-CoA. ATP + Acetyl-CoA + HCO3- <=> ADP + Orthophosphate + Malonyl-CoA (R00742, EC 6.4.1.2). Catalysed by acetyl-CoA carboxylase, biotin carboxylase subunit: KR100_14010; acetyl-CoA carboxylase carboxyl transferase subunit alpha: KR100_05375; acetyl-CoA carboxylase carboxyl transferase subunit beta: KR100_06255; acetyl-CoA carboxylase biotin carboxyl carrier protein: KR100_00975.
2. Malonyl-CoA => Malonyl-[acyl-carrier protein]. Malonyl-CoA + Acyl-carrier protein <=> CoA + Malonyl-[acyl-carrier protein] (R01626, EC 2.3.1.39). Catalysed by [acyl-carrier-protein] S-malonyltransferase: KR100_14780.
3. From the substrate of step 1: Acetyl-CoA => Acetyl-[acyl-carrier protein]. Reaction R01624.
4. Acetyl-[acyl-carrier protein] + Malonyl-[acyl-carrier protein] => Acetoacetyl-[acp]. Reaction R04355 (KR100_01835, KR100_13670), as in step 1 of module M00083.
- Alternative to steps 3-4: Acetyl-CoA + Malonyl-[acyl-carrier protein] => Acetoacetyl-[acp]. Acetyl-CoA + Malonyl-[acyl-carrier protein] <=> Acetoacetyl-[acp] + CoA + CO2 (R10707, EC 2.3.1.180). Catalysed by 3-oxoacyl-[acyl-carrier-protein] synthase III: KR100_14775.

Further reactions
- Hexadecanoic acid => Palmitoyl-CoA. ATP + Hexadecanoic acid + CoA <=> AMP + Palmitoyl-CoA + Diphosphate (R01280, EC 6.2.1.3). Catalysed by long-chain-fatty-acid---CoA ligase: KR100_12485.
- Acyl-[acyl-carrier protein] + Malonyl-[acyl-carrier protein] => 3-Oxoacyl-[acyl-carrier protein]. Acyl-[acyl-carrier protein] + Malonyl-[acyl-carrier protein] <=> 3-Oxoacyl-[acyl-carrier protein] + CO2 + Acyl-carrier protein (R02768, EC 2.3.1.179). Catalysed by 3-oxoacyl-[acyl-carrier-protein] synthase II: KR100_01835, KR100_13670.
- 3-Oxoacyl-[acyl-carrier protein] <=> (3R)-3-Hydroxyacyl-[acyl-carrier protein]. (3R)-3-Hydroxyacyl-[acyl-carrier protein] + NADP+ <=> 3-Oxoacyl-[acyl-carrier protein] + NADPH + H+ (R02767, EC 1.1.1.100). Catalysed by 3-oxoacyl-[acyl-carrier protein] reductase: KR100_04680.
- (3R)-3-Hydroxyacyl-[acyl-carrier protein] <=> trans-2,3-Dehydroacyl-[acyl-carrier protein]. (3R)-3-Hydroxyacyl-[acyl-carrier protein] <=> trans-2,3-Dehydroacyl-[acyl-carrier protein] + H2O (R10208, EC 4.2.1.59). Catalysed by 3-hydroxyacyl-[acyl-carrier-protein] dehydratase: KR100_13170.
- trans-2,3-Dehydroacyl-[acyl-carrier protein] <=> Acyl-[acyl-carrier protein]. Acyl-[acyl-carrier protein] + NAD+ <=> trans-2,3-Dehydroacyl-[acyl-carrier protein] + NADH + H+ (R01403, EC 1.3.1.9). Catalysed by enoyl-[acyl-carrier protein] reductase I: KR100_02420.
- trans-2,3-Dehydroacyl-[acyl-carrier protein] <=> Acyl-[acyl-carrier protein]. Acyl-[acyl-carrier protein] + NADP+ <=> trans-2,3-Dehydroacyl-[acyl-carrier protein] + NADPH + H+ (R01404, EC 1.3.1.10). Catalysed by enoyl-[acyl-carrier protein] reductase I: KR100_02420.
- Hexadecanoyl-[acp] + Malonyl-[acyl-carrier protein] => 3-Oxostearoyl-[acp]. Hexadecanoyl-[acp] + Malonyl-[acyl-carrier protein] <=> 3-Oxostearoyl-[acp] + Acyl-carrier protein + CO2 (R07762, EC 2.3.1.179). Catalysed by 3-oxoacyl-[acyl-carrier-protein] synthase II: KR100_01835, KR100_13670.
- 3-Oxostearoyl-[acp] <=> (3R)-3-Hydroxyoctadecanoyl-[acyl-carrier protein]. 3-Oxostearoyl-[acp] + NADPH + H+ <=> (3R)-3-Hydroxyoctadecanoyl-[acyl-carrier protein] + NADP+ (R07763, EC 1.1.1.100). Catalysed by 3-oxoacyl-[acyl-carrier protein] reductase: KR100_04680.
- (3R)-3-Hydroxyoctadecanoyl-[acyl-carrier protein] <=> (2E)-Octadecenoyl-[acp]. (3R)-3-Hydroxyoctadecanoyl-[acyl-carrier protein] <=> (2E)-Octadecenoyl-[acp] + H2O (R07764, EC 2.3.1.-, 4.2.1.-). Catalysed by 3-hydroxyacyl-[acyl-carrier-protein] dehydratase: KR100_13170.
- (2E)-Octadecenoyl-[acp] <=> Octadecanoyl-[acyl-carrier protein]. (2E)-Octadecenoyl-[acp] + NADH + H+ <=> Octadecanoyl-[acyl-carrier protein] + NAD+ (R07765, EC 1.3.1.9). Catalysed by enoyl-[acyl-carrier protein] reductase I: KR100_02420.
- Long-chain fatty acid => Long-chain acyl-CoA. ATP + Long-chain fatty acid + CoA <=> AMP + Diphosphate + Long-chain acyl-CoA (R00390, EC 6.2.1.3). Catalysed by long-chain-fatty-acid---CoA ligase: KR100_12485.

Modules complete in this genome
- beta-Oxidation, acyl-CoA synthesis (M00086)
- Fatty acid biosynthesis, initiation (M00082)
- Fatty acid biosynthesis, elongation (M00083)
